Phenylalanine metabolism in Escherichia albertii KF1
Subsystem of AGORA2 Escherichia albertii KF1, a genome-scale metabolic model of Escherichia albertii KF1, version 2.01. It holds 13 reactions and 21 genes.

1. L-Arogenate hydro-lyase (AROH), EC 4.2.1.51
   L-Arogenate + H+ -> CO2 + H2O + L-phenylalanine  (cytosol)
   Genes: g.214925.CDS.1411 or g.214925.CDS.1851

2. Phenylalanine Transaminase (PHETA1), EC 2.6.1.1, 2.6.1.42, 2.6.1.5, 2.6.1.57, 2.6.1.58, 2.6.1.9
   2-Oxoglutarate + L-phenylalanine <-> L-glutamate + keto-phenylpyruvate  (cytosol)
   Genes: g.214925.CDS.2117 or (unknown gene and g.214925.CDS.4138)

3. Phenylpyruvate:Oxygen Oxidoreductase (Hydroxylating, Decarboxylating) (PPOR), EC 1.13.11.27
   O2 + keto-phenylpyruvate -> 2-Hydroxyphenylacetate + CO2  (cytosol)
   Genes: g.214925.CDS.1501 or g.214925.CDS.1501

4. L-Phenylalanine Carboxy-Lyase (PHYCBOXL), EC 4.1.1.28, 4.1.1.53
   H+ + L-phenylalanine -> CO2 + 2-phenylethanamine  (cytosol)
   Genes: g.214925.CDS.2248

5. 3-deoxy-D-arabino-heptulosonate 7-phosphate synthetase (DDPA), EC 4.1.2.15
   D-Erythrose 4-phosphate + H2O + Phosphoenolpyruvate -> 2-Dehydro-3-deoxy-D-arabino-heptonate 7-phosphate + phosphate  (cytosol)
   Genes: unknown genes and (g.214925.CDS.3903 or g.214925.CDS.647 or g.214925.CDS.2952)

6. 3-dehydroquinate synthase (DHQS), EC 4.2.3.4
   2-Dehydro-3-deoxy-D-arabino-heptonate 7-phosphate -> 3-Dehydroquinate + phosphate  (cytosol)
   Genes: g.214925.CDS.2782

7. 3-dehydroquinate dehydratase, irreversible (DHQTi), EC 4.2.1.10
   3-Dehydroquinate -> 3-Dehydroshikimate + H2O  (cytosol)
   Genes: g.214925.CDS.4054

8. shikimate dehydrogenase (SHK3Dr), EC 1.1.1.25
   3-Dehydroshikimate + H+ + NADPH <-> NADP+ + Shikimate  (cytosol)
   Genes: (g.214925.CDS.1693 or g.214925.CDS.1912) or g.214925.CDS.4204 or g.214925.CDS.2766

9. shikimate kinase (SHKK), EC 2.7.1.71
   ATP + Shikimate -> ADP + H+ + Shikimate 5-phosphate  (cytosol)
   Genes: g.214925.CDS.2645 or g.214925.CDS.1086

10. 3-phosphoshikimate 1-carboxyvinyltransferase (PSCVT), EC 2.5.1.19
   Phosphoenolpyruvate + Shikimate 5-phosphate <-> 5-O-(1-Carboxyvinyl)-3-phosphoshikimate + phosphate  (cytosol)
   Genes: g.214925.CDS.341

11. chorismate synthase (CHORS), EC 4.2.3.5
   5-O-(1-Carboxyvinyl)-3-phosphoshikimate -> chorismate + phosphate  (cytosol)
   Genes: g.214925.CDS.3765

12. L-arogenate:2-oxoglutarate aminotransferase (LARGNAT), EC 2.6.1.57
   L-Arogenate + Oxaloacetate <-> L-aspartate + Prephenate  (cytosol)
   Genes: g.214925.CDS.2117 or g.214925.CDS.4611

13. prephenate dehydratase (PPNDH), EC 4.2.1.51
   H+ + Prephenate -> CO2 + H2O + keto-phenylpyruvate  (cytosol)
   Genes: g.214925.CDS.3267 or (g.214925.CDS.1851 or g.214925.CDS.1411)

Genes: g.214925.CDS.1411, g.214925.CDS.1851, g.214925.CDS.3765, g.214925.CDS.3903, g.214925.CDS.647, g.214925.CDS.2952, g.214925.CDS.2782, g.214925.CDS.4054, g.214925.CDS.2117, g.214925.CDS.4611, g.214925.CDS.4138, g.214925.CDS.2248, g.214925.CDS.3267, g.214925.CDS.1501, g.214925.CDS.341, g.214925.CDS.1693, g.214925.CDS.1912, g.214925.CDS.4204, g.214925.CDS.2766, g.214925.CDS.2645, g.214925.CDS.1086